Nucleotide metabolism - Devosia sp. I507
KEGG pathway dei01232
Organism: Devosia sp. I507 (Prokaryotes > Bacteria > Alphaproteobacteria > Devosia)
The steps and any description are KEGG's general ones. This genome's genes are matched to them by orthology.
Class: Pathway map

Deoxyribonucleotide biosynthesis, ADP/GDP/CDP/UDP => dATP/dGTP/dCTP/dUTP (module M00053, complete in this genome)
Step 1: ADP => dADP. dADP + Thioredoxin disulfide + H2O <=> Thioredoxin + ADP (R02017, EC 1.17.4.1). Catalysed by ribonucleoside-diphosphate reductase alpha chain: C4375_00825; ribonucleoside-diphosphate reductase beta chain: nrdF (C4375_00820).
Step 2: dADP <=> dATP. ATP + dADP <=> ADP + dATP (R01137, EC 2.7.4.6). Catalysed by nucleoside-diphosphate kinase: C4375_19515.
Step 3: New starting compound: GDP => dGDP. dGDP + Thioredoxin disulfide + H2O <=> GDP + Thioredoxin (R02019, EC 1.17.4.1). Catalysed by ribonucleoside-diphosphate reductase alpha chain: C4375_00825; ribonucleoside-diphosphate reductase beta chain: nrdF.
Step 4: dGDP <=> dGTP. ATP + dGDP <=> ADP + dGTP (R01857, EC 2.7.4.6). Catalysed by nucleoside-diphosphate kinase: C4375_19515.
Step 5: New starting compound: CDP => dCDP. dCDP + Thioredoxin disulfide + H2O <=> Thioredoxin + CDP (R02024, EC 1.17.4.1). Catalysed by ribonucleoside-diphosphate reductase alpha chain: C4375_00825; ribonucleoside-diphosphate reductase beta chain: nrdF.
Step 6: dCDP <=> dCTP. ATP + dCDP <=> ADP + dCTP (R02326, EC 2.7.4.6). Catalysed by nucleoside-diphosphate kinase: C4375_19515.
Step 7: New starting compound: UDP <=> dUDP. dUDP + Thioredoxin disulfide + H2O <=> Thioredoxin + UDP (R02018, EC 1.17.4.1). Catalysed by ribonucleoside-diphosphate reductase alpha chain: C4375_00825; ribonucleoside-diphosphate reductase beta chain: nrdF.
Step 8: dUDP <=> dUTP. ATP + dUDP <=> ADP + dUTP (R02331, EC 2.7.4.6). Catalysed by nucleoside-diphosphate kinase: C4375_19515.

Pyrimidine deoxyribonucleotide biosynthesis, UDP => dTTP (module M00938, complete in this genome)
Step 1: UDP <=> dUDP. Reaction R02018 (C4375_00825, nrdF), as in step 7 of module M00053.
Step 2: dUDP <=> dUTP. Reaction R02331 (C4375_19515), as in step 8 of module M00053.
Step 3: dUTP => dUMP. dUTP + H2O <=> dUMP + Diphosphate (R02100, EC 3.6.1.23). Catalysed by dUTP diphosphatase: C4375_06830.
Step 4: dUMP => dTMP. dUMP + 5,10-Methylenetetrahydrofolate <=> Dihydrofolate + dTMP (R02101, EC 2.1.1.45). Catalysed by thymidylate synthase: C4375_14885.
Step 5: dTMP => dTDP. ATP + dTMP <=> ADP + dTDP (R02094, EC 2.7.4.9). Catalysed by dTMP kinase: C4375_17875.
Step 6: dTDP <=> dTTP. ATP + dTDP <=> ADP + dTTP (R02093, EC 2.7.4.6). Catalysed by nucleoside-diphosphate kinase: C4375_19515.

Guanine ribonucleotide biosynthesis, IMP => GDP,GTP (module M00050, complete in this genome)
Step 1: IMP => Xanthosine 5'-phosphate. IMP + NAD+ + H2O <=> Xanthosine 5'-phosphate + NADH + H+ (R01130, EC 1.1.1.205). Catalysed by IMP dehydrogenase: C4375_00125.
Step 2: Xanthosine 5'-phosphate => GMP. ATP + Xanthosine 5'-phosphate + Ammonia <=> AMP + Diphosphate + GMP (R01230, EC 6.3.5.2). Catalysed by GMP synthase (glutamine-hydrolysing): C4375_00105. Alternatively: ATP + Xanthosine 5'-phosphate + L-Glutamine + H2O <=> AMP + Diphosphate + GMP + L-Glutamate (R01231, EC 6.3.5.2). Catalysed by GMP synthase (glutamine-hydrolysing): C4375_00105.
Step 3: GMP <=> GDP. ATP + GMP <=> ADP + GDP (R00332, EC 2.7.4.8). Catalysed by guanylate kinase: C4375_19580.
Step 4: GDP <=> GTP. ATP + GDP <=> ADP + GTP (R00330, EC 2.7.4.6). Catalysed by nucleoside-diphosphate kinase: C4375_19515.

Pyrimidine ribonucleotide biosynthesis, UMP => UDP/UTP,CDP/CTP (module M00052, complete in this genome)
Step 1: UMP <=> UDP. ATP + UMP <=> ADP + UDP (R00158, EC 2.7.4.22). Catalysed by uridylate kinase: C4375_18105.
Step 2: UDP <=> UTP. ATP + UDP <=> ADP + UTP (R00156, EC 2.7.4.6). Catalysed by nucleoside-diphosphate kinase: C4375_19515.
Step 3: UTP => CTP. ATP + UTP + Ammonia <=> ADP + Orthophosphate + CTP (R00571, EC 6.3.4.2). Catalysed by CTP synthase: C4375_17965. Alternatively: ATP + UTP + L-Glutamine + H2O <=> ADP + Orthophosphate + CTP + L-Glutamate (R00573, EC 6.3.4.2). Catalysed by CTP synthase: C4375_17965.
Step 4: CTP <=> CDP. ATP + CDP <=> ADP + CTP (R00570, EC 2.7.4.6). Catalysed by nucleoside-diphosphate kinase: C4375_19515.

Adenine ribonucleotide degradation, AMP => Urate (module M00958, complete in this genome)
Step 1: AMP => IMP. Reaction R00181. No gene is listed for this step.
Step 2: IMP => Inosine. IMP + H2O <=> Inosine + Orthophosphate (R01126, EC 3.1.3.5). Catalysed by 5'/3'-nucleotidase: surE (C4375_18510); 5'-nucleotidase / UDP-sugar diphosphatase: C4375_13020.
Step 3: From the substrate of step 1: AMP => Adenosine. AMP + H2O <=> Adenosine + Orthophosphate (R00183, EC 3.1.3.5). Catalysed by 5'/3'-nucleotidase: surE; 5'-nucleotidase / UDP-sugar diphosphatase: C4375_13020.
Step 4: Adenosine => Inosine. Adenosine + H2O <=> Inosine + Ammonia (R01560, EC 3.5.4.4). Catalysed by purine-nucleoside/S-methyl-5'-thioadenosine phosphorylase / adenosine deaminase: pgeF (C4375_13440).
Step 5: Inosine <=> Hypoxanthine. Inosine + Orthophosphate <=> Hypoxanthine + alpha-D-Ribose 1-phosphate (R01863, EC 2.4.2.1). Catalysed by purine-nucleoside phosphorylase: C4375_04540; purine-nucleoside phosphorylase: deoD (C4375_09350); purine-nucleoside/S-methyl-5'-thioadenosine phosphorylase / adenosine deaminase: pgeF.
Step 6: Hypoxanthine => Xanthine. Hypoxanthine + NAD+ + H2O <=> Xanthine + NADH + H+ (R01768, EC 1.17.1.4). Catalysed by xanthine dehydrogenase small subunit: xdhA (C4375_13150); xanthine dehydrogenase large subunit: xdhB (C4375_13155).
Step 7: Xanthine => Urate. Xanthine + NAD+ + H2O <=> Urate + NADH + H+ (R02103, EC 1.17.1.4). Catalysed by xanthine dehydrogenase small subunit: xdhA; xanthine dehydrogenase large subunit: xdhB.

Adenine ribonucleotide biosynthesis, IMP => ADP,ATP (module M00049, complete in this genome)
Step 1: IMP => N6-(1,2-Dicarboxyethyl)-AMP. GTP + IMP + L-Aspartate <=> GDP + Orthophosphate + N6-(1,2-Dicarboxyethyl)-AMP (R01135, EC 6.3.4.4). Catalysed by adenylosuccinate synthase: C4375_10870.
Step 2: N6-(1,2-Dicarboxyethyl)-AMP => AMP. N6-(1,2-Dicarboxyethyl)-AMP <=> Fumarate + AMP (R01083, EC 4.3.2.2). Catalysed by adenylosuccinate lyase: C4375_15650.
Step 3: AMP <=> ADP. ATP + AMP <=> 2 ADP (R00127, EC 2.7.4.3). Catalysed by adenylate kinase: C4375_16805.
Step 4: ADP <=> ATP. ATP + NDP <=> ADP + Nucleoside triphosphate (R00331, EC 2.7.4.6). Catalysed by nucleoside-diphosphate kinase: C4375_19515.

Guanine ribonucleotide degradation, GMP => Urate (module M00959, complete in this genome)
Step 1: GMP => Guanosine. GMP + H2O <=> Guanosine + Orthophosphate (R01227, EC 3.1.3.5). Catalysed by 5'/3'-nucleotidase: surE; 5'-nucleotidase / UDP-sugar diphosphatase: C4375_13020.
Step 2: Guanosine <=> Guanine. Guanosine + Orthophosphate <=> Guanine + alpha-D-Ribose 1-phosphate (R02147, EC 2.4.2.1). Catalysed by purine-nucleoside phosphorylase: C4375_04540; purine-nucleoside phosphorylase: deoD; purine-nucleoside/S-methyl-5'-thioadenosine phosphorylase / adenosine deaminase: pgeF.
Step 3: Guanine => Xanthine. Guanine + H2O <=> Xanthine + Ammonia (R01676, EC 3.5.4.3). Catalysed by guanine deaminase: guaD (C4375_13190).
Step 4: Xanthine => Urate. Reaction R02103 (xdhA, xdhB), as in step 7 of module M00958.

Further reactions
  AMP => Adenine. AMP + H2O <=> Adenine + D-Ribose 5-phosphate (R00182, EC 3.2.2.4). Catalysed by AMP nucleosidase: C4375_17930.
  Adenine <=> AMP. AMP + Diphosphate <=> Adenine + 5-Phospho-alpha-D-ribose 1-diphosphate (R00190, EC 2.4.2.7). Catalysed by adenine phosphoribosyltransferase: C4375_13350.
  Adenine => Hypoxanthine. Adenine + H2O <=> Hypoxanthine + Ammonia (R01244, EC 3.5.4.2). Catalysed by adenine deaminase: ade (C4375_13210).
  Hypoxanthine => IMP. IMP + Diphosphate <=> Hypoxanthine + 5-Phospho-alpha-D-ribose 1-diphosphate (R01132, EC 2.4.2.8). Catalysed by hypoxanthine phosphoribosyltransferase: hpt (C4375_09950).
  dGTP => Deoxyguanosine. dGTP + H2O <=> Deoxyguanosine + Triphosphate (R01856, EC 3.1.5.1). Catalysed by dGTPase: C4375_18555.
  dGMP => Deoxyguanosine. dGMP + H2O <=> Deoxyguanosine + Orthophosphate (R01968, EC 3.1.3.5, 3.1.3.89). Catalysed by 5'/3'-nucleotidase: surE; 5'-nucleotidase: C4375_02520; 5'-nucleotidase / UDP-sugar diphosphatase: C4375_13020.
  Deoxyguanosine <=> Guanine. Deoxyguanosine + Orthophosphate <=> Guanine + 2-Deoxy-D-ribose 1-phosphate (R01969, EC 2.4.2.1). Catalysed by purine-nucleoside phosphorylase: C4375_04540; purine-nucleoside phosphorylase: deoD.
  Guanine => GMP. GMP + Diphosphate <=> Guanine + 5-Phospho-alpha-D-ribose 1-diphosphate (R01229, EC 2.4.2.22, 2.4.2.8). Catalysed by hypoxanthine phosphoribosyltransferase: hpt; xanthine phosphoribosyltransferase: C4375_15735.
  dGMP <=> dGDP. ATP + dGMP <=> ADP + dGDP (R02090, EC 2.7.4.8). Catalysed by guanylate kinase: C4375_19580.
  Cytosine => Uracil. Cytosine + H2O <=> Uracil + Ammonia (R00974, EC 3.5.4.1). Catalysed by cytosine/creatinine deaminase: C4375_02050, C4375_12560.
  Uracil => UMP. UMP + Diphosphate <=> Uracil + 5-Phospho-alpha-D-ribose 1-diphosphate (R00966, EC 2.4.2.9). Catalysed by uracil phosphoribosyltransferase: C4375_04515.
  UMP => Uridine. UMP + H2O <=> Uridine + Orthophosphate (R00963, EC 3.1.3.5). Catalysed by 5'/3'-nucleotidase: surE; 5'-nucleotidase / UDP-sugar diphosphatase: C4375_13020.
  CMP => Cytidine. CMP + H2O <=> Cytidine + Orthophosphate (R00511, EC 3.1.3.5). Catalysed by 5'/3'-nucleotidase: surE; 5'-nucleotidase / UDP-sugar diphosphatase: C4375_13020.
  CMP <=> CDP. ATP + CMP <=> ADP + CDP (R00512, EC 2.7.4.25). Catalysed by CMP/dCMP kinase: C4375_07295.
  Cytidine => Uridine. Cytidine + H2O <=> Uridine + Ammonia (R01878, EC 3.5.4.5). Catalysed by cytidine deaminase: C4375_04545.
  dUMP => dUDP. ATP + dUMP <=> ADP + dUDP (R02098, EC 2.7.4.9). Catalysed by dTMP kinase: C4375_17875.
  dUMP => Deoxyuridine. dUMP + H2O <=> Deoxyuridine + Orthophosphate (R02102, EC 3.1.3.5, 3.1.3.89). Catalysed by 5'/3'-nucleotidase: surE; 5'-nucleotidase: C4375_02520; 5'-nucleotidase / UDP-sugar diphosphatase: C4375_13020.
  Deoxyuridine => dUMP. ATP + Deoxyuridine <=> ADP + dUMP (R02099, EC 2.7.1.21). Catalysed by thymidine kinase: C4375_13700.
  dCMP => Deoxycytidine. dCMP + H2O <=> Deoxycytidine + Orthophosphate (R01664, EC 3.1.3.5, 3.1.3.89). Catalysed by 5'/3'-nucleotidase: surE; 5'-nucleotidase: C4375_02520; 5'-nucleotidase / UDP-sugar diphosphatase: C4375_13020.
  dCMP <=> dCDP. ATP + dCMP <=> ADP + dCDP (R01665, EC 2.7.4.25). Catalysed by CMP/dCMP kinase: C4375_07295.
  Deoxycytidine => Deoxyuridine. Deoxycytidine + H2O <=> Deoxyuridine + Ammonia (R02485, EC 3.5.4.5). Catalysed by cytidine deaminase: C4375_04545.
  dCTP => dUTP. dCTP + H2O <=> dUTP + Ammonia (R02325, EC 3.5.4.13). Catalysed by dCTP deaminase: C4375_04705.
  dTMP => Thymidine. dTMP + H2O <=> Thymidine + Orthophosphate (R01569, EC 3.1.3.5, 3.1.3.89). Catalysed by 5'/3'-nucleotidase: surE; 5'-nucleotidase: C4375_02520; 5'-nucleotidase / UDP-sugar diphosphatase: C4375_13020.
  Thymidine => dTMP. ATP + Thymidine <=> ADP + dTMP (R01567, EC 2.7.1.21). Catalysed by thymidine kinase: C4375_13700.
  Thymidine <=> Thymine. Thymidine + Orthophosphate <=> Thymine + 2-Deoxy-D-ribose 1-phosphate (R01570, EC 2.4.2.4). Catalysed by thymidine phosphorylase: deoA (C4375_04525).
  dTTP => dTMP. dTTP + H2O <=> dTMP + Diphosphate (R11323, EC 3.6.1.9). Catalysed by nucleoside triphosphate diphosphatase: C4375_17850.
  Adenosine <=> Adenine. Adenosine + Orthophosphate <=> Adenine + alpha-D-Ribose 1-phosphate (R01561, EC 2.4.2.1). Catalysed by purine-nucleoside phosphorylase: C4375_04540; purine-nucleoside phosphorylase: deoD; purine-nucleoside/S-methyl-5'-thioadenosine phosphorylase / adenosine deaminase: pgeF.
  Xanthine => Xanthosine 5'-phosphate. Xanthosine 5'-phosphate + Diphosphate <=> Xanthine + 5-Phospho-alpha-D-ribose 1-diphosphate (R02142, EC 2.4.2.22, 2.4.2.8). Catalysed by hypoxanthine phosphoribosyltransferase: hpt; xanthine phosphoribosyltransferase: C4375_15735.
  Xanthosine 5'-phosphate => Xanthosine. Xanthosine 5'-phosphate + H2O <=> Xanthosine + Orthophosphate (R02719, EC 3.1.3.5). Catalysed by 5'/3'-nucleotidase: surE; 5'-nucleotidase / UDP-sugar diphosphatase: C4375_13020.
  Xanthosine <=> Xanthine. Xanthosine + Orthophosphate <=> Xanthine + alpha-D-Ribose 1-phosphate (R02297, EC 2.4.2.1). Catalysed by purine-nucleoside phosphorylase: C4375_04540; purine-nucleoside phosphorylase: deoD.
  ATP => AMP. ATP + H2O <=> AMP + Diphosphate (R00087, EC 3.6.1.9). Catalysed by nucleoside triphosphate diphosphatase: C4375_17850.
  GTP => GMP. GTP + H2O <=> GMP + Diphosphate (R00426, EC 3.6.1.9). Catalysed by nucleoside triphosphate diphosphatase: C4375_17850.
  UTP => UMP. UTP + H2O <=> UMP + Diphosphate (R00662, EC 3.6.1.9). Catalysed by nucleoside triphosphate diphosphatase: C4375_17850.
  CTP => CMP. CTP + H2O <=> CMP + Diphosphate (R00515, EC 3.6.1.9). Catalysed by nucleoside triphosphate diphosphatase: C4375_17850.
  XTP => Xanthosine 5'-phosphate. XTP + H2O <=> Xanthosine 5'-phosphate + Diphosphate (R02720, EC 3.6.1.66). Catalysed by XTP/dITP diphosphohydrolase: C4375_06900.
  dIDP <=> dITP. ATP + dIDP <=> ADP + dITP (R03530, EC 2.7.4.6). Catalysed by nucleoside-diphosphate kinase: C4375_19515.
  dITP => 2'-Deoxyinosine 5'-phosphate. dITP + H2O <=> 2'-Deoxyinosine 5'-phosphate + Diphosphate (R03531, EC 3.6.1.66). Catalysed by XTP/dITP diphosphohydrolase: C4375_06900.
  2'-Deoxyinosine 5'-phosphate => Deoxyinosine. 2'-Deoxyinosine 5'-phosphate + H2O <=> Deoxyinosine + Orthophosphate (R12958, EC 3.1.3.5, 3.1.3.89). Catalysed by 5'/3'-nucleotidase: surE; 5'-nucleotidase: C4375_02520; 5'-nucleotidase / UDP-sugar diphosphatase: C4375_13020.
  Deoxyinosine <=> Hypoxanthine. Deoxyinosine + Orthophosphate <=> Hypoxanthine + 2-Deoxy-D-ribose 1-phosphate (R02748, EC 2.4.2.1). Catalysed by purine-nucleoside phosphorylase: C4375_04540; purine-nucleoside phosphorylase: deoD.
  IDP <=> ITP. ATP + IDP <=> ADP + ITP (R00722, EC 2.7.4.6). Catalysed by nucleoside-diphosphate kinase: C4375_19515.
  dAMP <=> dADP. ATP + dAMP <=> ADP + dADP (R01547, EC 2.7.4.3). Catalysed by adenylate kinase: C4375_16805.
  dAMP => Deoxyadenosine. dAMP + H2O <=> Deoxyadenosine + Orthophosphate (R02088, EC 3.1.3.5, 3.1.3.89). Catalysed by 5'/3'-nucleotidase: surE; 5'-nucleotidase: C4375_02520; 5'-nucleotidase / UDP-sugar diphosphatase: C4375_13020.
  Deoxyadenosine <=> Adenine. Deoxyadenosine + Orthophosphate <=> Adenine + 2-Deoxy-D-ribose 1-phosphate (R02557, EC 2.4.2.1). Catalysed by purine-nucleoside phosphorylase: C4375_04540; purine-nucleoside phosphorylase: deoD.

Modules complete in this genome
  Adenine ribonucleotide biosynthesis, IMP => ADP,ATP (M00049)
  Guanine ribonucleotide biosynthesis, IMP => GDP,GTP (M00050)
  Pyrimidine ribonucleotide biosynthesis, UMP => UDP/UTP,CDP/CTP (M00052)
  Deoxyribonucleotide biosynthesis, ADP/GDP/CDP/UDP => dATP/dGTP/dCTP/dUTP (M00053)
  Pyrimidine deoxyribonucleotide biosynthesis, UDP => dTTP (M00938)
  Guanine ribonucleotide degradation, GMP => Urate (M00959)
  Adenine ribonucleotide degradation, AMP => Urate (M00958)
